A KEGG organism pathway
Organism: Enterobacteriaceae bacterium FGI 57 (Prokaryotes > Bacteria > Enterobacteria > unclassified Enterobacteriaceae)
Genes are placed on KEGG's reference pathway by orthology. The organism may not use every step.

[Reaction sequence 1 (genes listed for only part of it)]
1) L-Glutamate => 4-Aminobutanoate. Reaction R00261. No gene is listed for this step.
2) 4-Aminobutanoate <=> Succinate semialdehyde. 4-Aminobutanoate + 2-Oxoglutarate <=> Succinate semialdehyde + L-Glutamate (R01648, EC 2.6.1.19). Catalysed by 4-aminobutyrate aminotransferase: D782_2776; 4-aminobutyrate aminotransferase / (S)-3-amino-2-methylpropionate transaminase / 5-aminovalerate transaminase: D782_2802.
3) Succinate semialdehyde => Succinate. Succinate semialdehyde + NAD+ + H2O <=> Succinate + NADH + H+ (R00713, EC 1.2.1.16, 1.2.1.24). Catalysed by succinate-semialdehyde dehydrogenase / glutarate-semialdehyde dehydrogenase: D782_2801, D782_3942; succinate-semialdehyde dehydrogenase: D782_2190. Alternatively: Succinate semialdehyde + NADP+ + H2O <=> Succinate + NADPH + H+ (R00714, EC 1.2.1.16, 1.2.1.79). Catalysed by succinate-semialdehyde dehydrogenase / glutarate-semialdehyde dehydrogenase: D782_2801, D782_3942; succinate-semialdehyde dehydrogenase: D782_2190.

[Further reactions]
* L-Glutamate <=> Ammonia + 2-Oxoglutarate. L-Glutamate + NADP+ + H2O <=> 2-Oxoglutarate + Ammonia + NADPH + H+ (R00248, EC 1.4.1.13, 1.4.1.4). Catalysed by glutamate dehydrogenase (NADP+): D782_2570; glutamate synthase (NADPH) large chain: D782_0482; glutamate synthase (NADPH) small chain: D782_0481.
* L-Glutamine + 2-Oxoglutarate => L-Glutamate. 2 L-Glutamate + NADP+ <=> L-Glutamine + 2-Oxoglutarate + NADPH + H+ (R00114, EC 1.4.1.13). Catalysed by glutamate synthase (NADPH) large chain: D782_0482; glutamate synthase (NADPH) small chain: D782_0481.
* L-Glutamate => L-Glutamine. ATP + L-Glutamate + Ammonia <=> ADP + Orthophosphate + L-Glutamine (R00253, EC 6.3.1.2). Catalysed by glutamine synthetase: D782_4485.
* L-Glutamine => Ammonia + L-Glutamate. L-Glutamine + H2O <=> L-Glutamate + Ammonia (R00256, EC 3.5.1.2, 6.3.5.5). Catalysed by glutaminase: D782_2188, D782_2821; carbamoyl-phosphate synthase large subunit: D782_3836; carbamoyl-phosphate synthase small subunit: D782_3837.
* L-Glutamine => Carbamoyl phosphate. 2 ATP + L-Glutamine + HCO3- + H2O <=> 2 ADP + Orthophosphate + L-Glutamate + Carbamoyl phosphate (R00575, EC 6.3.5.5). Catalysed by carbamoyl-phosphate synthase large subunit: D782_3836; carbamoyl-phosphate synthase small subunit: D782_3837.
* 2-Oxoglutaramate => 2-Oxoglutarate. 2-Oxoglutaramate + H2O <=> 2-Oxoglutarate + Ammonia (R00269, EC 3.5.1.3). Catalysed by omega-amidase: D782_3626.
* L-Glutamine => D-Glucosamine 6-phosphate. L-Glutamine + D-Fructose 6-phosphate <=> L-Glutamate + D-Glucosamine 6-phosphate (R00768, EC 2.6.1.16). Catalysed by glutamine---fructose-6-phosphate transaminase (isomerizing): D782_4532.
* L-Glutamine => 5-Phosphoribosylamine. 5-Phosphoribosylamine + Diphosphate + L-Glutamate <=> L-Glutamine + 5-Phospho-alpha-D-ribose 1-diphosphate + H2O (R01072, EC 2.4.2.14). Catalysed by amidophosphoribosyltransferase: D782_1351.
* (S)-1-Pyrroline-5-carboxylate <=> L-Glutamate. (S)-1-Pyrroline-5-carboxylate + NAD+ + 2 H2O <=> L-Glutamate + NADH + H+ (R00707, EC 1.2.1.88). Catalysed by RHH-type transcriptional regulator, proline utilization regulon repressor / proline dehydrogenase / delta 1-pyrroline-5-carboxylate dehydrogenase: D782_2720.
* (S)-1-Pyrroline-5-carboxylate <=> L-Glutamate. (S)-1-Pyrroline-5-carboxylate + NADP+ + 2 H2O <=> L-Glutamate + NADPH + H+ (R00708, EC 1.2.1.88). Catalysed by RHH-type transcriptional regulator, proline utilization regulon repressor / proline dehydrogenase / delta 1-pyrroline-5-carboxylate dehydrogenase: D782_2720.
* L-Alanine <=> Pyruvate. L-Alanine + 2-Oxoglutarate <=> Pyruvate + L-Glutamate (R00258, EC 2.6.1.2). Catalysed by alanine-synthesizing transaminase: D782_1381.
* 2-Oxosuccinamate => Oxaloacetate. 2-Oxosuccinamate + H2O <=> Oxaloacetate + Ammonia (R00348, EC 3.5.1.3). Catalysed by omega-amidase: D782_3626.
* L-Aspartate <=> Oxaloacetate. L-Aspartate + 2-Oxoglutarate <=> Oxaloacetate + L-Glutamate (R00355, EC 2.6.1.1). Catalysed by aspartate aminotransferase: D782_2883.
* L-Aspartate => Oxaloacetate. L-Aspartate + H2O + Oxygen <=> Oxaloacetate + Ammonia + Hydrogen peroxide (R00357, EC 1.4.3.16). Catalysed by L-aspartate oxidase: D782_1100.
* L-Aspartate => L-Asparagine. ATP + L-Aspartate + Ammonia <=> AMP + Diphosphate + L-Asparagine (R00483, EC 6.3.1.1). Catalysed by aspartate--ammonia ligase: D782_4515.
* L-Asparagine => L-Aspartate. L-Asparagine + H2O <=> L-Aspartate + Ammonia (R00485, EC 3.5.1.1). Catalysed by L-asparaginase: D782_0745, D782_2577; L-asparaginase / beta-aspartyl-peptidase: D782_2989.
* L-Aspartate => Fumarate. L-Aspartate <=> Fumarate + Ammonia (R00490, EC 4.3.1.1). Catalysed by aspartate ammonia-lyase: D782_4122.
* L-Aspartate <=> D-Aspartate (R00491, EC 5.1.1.13). Catalysed by aspartate racemase: D782_2774.
* L-Aspartate <=> L-Asparagine. ATP + L-Aspartate + L-Glutamine + H2O <=> AMP + Diphosphate + L-Asparagine + L-Glutamate (R00578, EC 6.3.5.4). Catalysed by asparagine synthase (glutamine-hydrolysing): D782_3176.
* L-Aspartate => N6-(1,2-Dicarboxyethyl)-AMP. GTP + IMP + L-Aspartate <=> GDP + Orthophosphate + N6-(1,2-Dicarboxyethyl)-AMP (R01135, EC 6.3.4.4). Catalysed by adenylosuccinate synthase: D782_4084.
* N6-(1,2-Dicarboxyethyl)-AMP => Fumarate. N6-(1,2-Dicarboxyethyl)-AMP <=> Fumarate + AMP (R01083, EC 4.3.2.2). Catalysed by adenylosuccinate lyase: D782_2622.
* L-Aspartate => N-Carbamoyl-L-aspartate. Carbamoyl phosphate + L-Aspartate <=> Orthophosphate + N-Carbamoyl-L-aspartate (R01397, EC 2.1.3.2). Catalysed by aspartate carbamoyltransferase catalytic subunit: D782_4004; aspartate carbamoyltransferase regulatory subunit: D782_4005.
* L-Aspartate => N-(L-Arginino)succinate. ATP + L-Citrulline + L-Aspartate <=> AMP + Diphosphate + N-(L-Arginino)succinate (R01954, EC 6.3.4.5). Catalysed by argininosuccinate synthase: D782_0536.
* N-(L-Arginino)succinate => Fumarate. N-(L-Arginino)succinate <=> Fumarate + L-Arginine (R01086, EC 4.3.2.1). Catalysed by argininosuccinate lyase: D782_4402.

Name of this pathway: Alanine, aspartate and glutamate metabolism - Enterobacteriaceae bacterium FGI 57
KEGG pathway ebf00250
Class: Metabolism > Amino acid metabolism
